One subsystem of 2702.459 (emmamglass/bacterialvaginosis_interactions), a genome-scale metabolic model of Gardnerella vaginalis: 56 reactions and 50 genes.
The model file names no subsystems; reactions are grouped by the subsystem or pathway that their identifiers have in BiGG, VMH, KEGG or MetaCyc, so a group may be only a fragment of its pathway.
Identifiers like pas:Pars_2202 are KEGG genes, often of other species, which seem to stand in for this genome's matching genes.

1. P1,P4-Bis(5'-nucleosyl)-tetraphosphate nucleotidohydrolase, EC 3.6.1.17
   XppppX + H2O => XMP + XTP + H+  (cytosol)
   Genes: pas:Pars_2202 or tth:TT_C1859

2. IMP dehydrogenase, EC 1.1.1.205
   IMP + H2O + NAD <=> NADH + H+ + XMP  (cytosol)
   Genes: gvg:HMPREF0421_20943 or bed:BTURN675_524 or gvh:HMPREF9231_0768

3. Xanthosine 5'-Phosphate Phosphohydrolase, EC 3.1.3.5
   H2O + XMP => Xanthosine + Phosphate  (cytosol)
   Genes: bih:BIP78_1623

4. Gmp Synthetase, EC 6.3.4.1, 6.3.5.2
   ATP + NH3 + XMP => PPi + AMP + 3 H+ + GMP  (cytosol)
   Genes: gvh:HMPREF9231_0973

5. Guanylate Kinase, EC 2.7.4.8
   ATP + H+ + GMP <=> ADP + GDP  (cytosol)
   Genes: gva:HMPREF0424_0915

6. 5'-AMP nucleotidase, EC 3.1.3.5
   H2O + GMP <=> Guanosine + Phosphate  (cytosol)
   Genes: bih:BIP78_1623

7. GMP synthase, EC 6.3.5.2
   H2O + ATP + L-Glutamine + XMP => PPi + AMP + L-Glutamate + 3 H+ + GMP  (cytosol)
   Genes: gvh:HMPREF9231_0973

8. XTP pyrophosphohydrolase, EC 3.6.1.-, 3.6.1.19, 3.6.1.66
   XTP + H2O => PPi + 2 H+ + XMP  (cytosol)
   Genes: cst:CLOST_0588 or gva:HMPREF0424_0340

9. Bis(5'-Nucleosyl)-Tetraphosphatase (Asymmetrical), EC 3.6.1.17
   GppppG + H2O => GTP + GMP + H+  (cytosol)
   Genes: pas:Pars_2202 or tth:TT_C1859

10. 2'-Deoxyinosine-5'-triphosphate pyrophosphohydrolase, EC 3.6.1.-, 3.6.1.19
   dITP + H2O => dIMP + PPi + 2 H+  (cytosol)
   Genes: cst:CLOST_0588 or gva:HMPREF0424_0340

11. GTP diphosphohydrolase (diphosphate-forming), EC 3.6.1.19, 3.6.1.8
   H2O + GTP => PPi + 2 H+ + GMP  (cytosol)
   Genes: cst:CLOST_0588 or gva:HMPREF0424_0340

12. Inosine 5'-triphosphate pyrophosphohydrolase, EC 3.6.1.-, 3.6.1.19, 3.6.1.8
   ITP + H2O => PPi + 2 H+ + IMP  (cytosol)
   Genes: cst:CLOST_0588 or gva:HMPREF0424_0340

13. ADENYLOSUCCINATE-SYNTHASE-RXN, EC 6.3.4.4
   L-Aspartate + GTP + IMP => GDP + Adenylosuccinate + Phosphate + 2 H+  (cytosol)
   Genes: gva:HMPREF0424_0115

14. 6-N-(1,2-dicarboxyethyl)AMP AMP-lyase, EC 4.3.2.2
   Adenylosuccinate <=> AMP + Fumarate  (cytosol)
   Genes: gva:HMPREF0424_0707

15. 6-N-(1,2-Dicarboxyethyl)Amp Amp-Lyase, EC 4.3.2.2
   SAICAR <=> AICAR + Fumarate  (cytosol)
   Genes: gva:HMPREF0424_0707

16. 10-Formyltetrahydrofolate:5'-phosphoribosyl-5-amino-4-, EC 2.1.2.3
   10-Formyltetrahydrofolate + AICAR <=> FAICAR + Tetrahydrofolate  (cytosol)
   Genes: gvh:HMPREF9231_0718

17. Phosphoribosylglycinamide Formyltransferase, EC 2.1.2.2
   10-Formyltetrahydrofolate + GAR <=> H+ + Tetrahydrofolate + N-Formyl-GAR  (cytosol)
   Genes: gva:HMPREF0424_1029

18. Phosphoribosylformylglycinamidine Synthase, EC 6.3.5.3
   H2O + ATP + L-Glutamine + N-Formyl-GAR => ADP + Phosphate + L-Glutamate + H+ + 5'-Phosphoribosylformylglycinamidine  (cytosol)
   Genes: gva:HMPREF0424_1031

19. Phosphoribosylformylglycinamidine Cyclo-Ligase, EC 6.3.3.1
   5'-Phosphoribosylformylglycinamidine + ATP <=> AIR + ADP + Phosphate + H+  (cytosol)
   Genes: erm:EYR00_11420 or gvh:HMPREF9231_0692 or clt:CM240_2724

20. 5-Amino-1-(5-Phospho-D-Ribosyl)Imidazole:Carbon-Dioxide Ligase (Adp-Forming), EC 6.3.4.18
   ATP + H2CO3 + AIR => 5-phosphoribosyl-5-carboxyaminoimidazole + ADP + Phosphate + 2 H+  (cytosol)
   Genes: gvg:HMPREF0421_20882

21. IMP 1,2-hydrolase (decyclizing), EC 2.1.2.3, 3.5.4.10
   FAICAR => H2O + IMP  (cytosol)
   Genes: gvh:HMPREF9231_0718

22. 5'-AMP nucleotidase, EC 3.1.3.5, 3.1.3.99
   H2O + IMP <=> Inosine + Phosphate  (cytosol)
   Genes: bih:BIP78_1623

23. Adenylate Cyclase, Nucleus, EC 4.6.1.1
   ATP => cAMP + PPi + H+  (cytosol)
   Genes: aba:Acid345_2395 or same:SAMCFNEI73_pA0217 or ter:Tery_3412 or lfs:HFV01_24045 or arp:NIES39_A07050

24. Guanylate Cyclase, Nucleus, EC 4.6.1.1, 4.6.1.2
   GTP => cGMP + PPi + H+  (cytosol)
   Genes: aba:Acid345_2395 or same:SAMCFNEI73_pA0217 or ter:Tery_3412 or lfs:HFV01_24045 or arp:NIES39_A07050

25. Diphosphate 5-Phospho-Alpha-D-Ribosyltransferase, EC 2.4.2.22, 2.4.2.7, 2.4.2.8
   Guanine + PRPP => PPi + H+ + GMP  (cytosol)
   Genes: gva:HMPREF0424_0364 or gvg:HMPREF0421_20854 or gva:HMPREF0424_1133 or syf:Synpcc7942_2454

26. Sulfate Adenylyltransferase, EC 2.7.7.4
   APS + PPi => ATP + Sulfate  (cytosol)
   Genes: gak:X907_0578 or rpd:RPD_1153 or bgz:XH91_06245

27. Adenylylsulfate Kinase, EC 2.7.1.25
   ATP + APS <=> 3-phosphoadenylylsulfate + ADP + H+  (cytosol)
   Genes: gak:X907_0578 or rpd:RPD_1153 or bgz:XH91_06245 or cgd:CR3_0514

28. 5-carboxyamino-1-(5-phospho-D-ribosyl)imidazole carboxymutase, EC 5.4.99.18
   5'-Phosphoribosyl-4-carboxy-5-aminoimidazole => 5-phosphoribosyl-5-carboxyaminoimidazole + H+  (cytosol)
   Genes: gva:HMPREF0424_1038

29. 5'-Nucleotidase, EC 3.1.3.5
   H2O + AMP => Adenosine + Phosphate  (cytosol)
   Genes: bih:BIP78_1623

30. 2'-Deoxyadenosine 5'-monophosphate phosphohydrolase, EC 3.1.3.5
   dAMP + H2O => Deoxyadenosine + Phosphate  (cytosol)
   Genes: bih:BIP78_1623

31. Adp-Ribose Pyrophosphatase, EC 3.6.1.-, 3.6.1.13, 3.6.1.21
   ADPribose + H2O => AMP + 2 H+ + ribose-5-phosphate  (cytosol)
   Genes: abf:AMK58_07700

32. 2'-Deoxyguanosine 5'-diphosphate:oxidized-thioredoxin, EC 1.17.4.1
   GDP + trdrd <=> H2O + dGDP + trdox  (cytosol)
   Genes: naa:Nps_03390 or gva:HMPREF0424_0176

33. Dgmp Phosphotransferase, EC 2.7.4.12, 2.7.4.8
   ATP + H+ + dGMP <=> dGDP + ADP  (cytosol)
   Genes: gva:HMPREF0424_0915

34. dATP:pyruvate O2-phosphotransferase, EC 2.7.1.40
   Phosphoenolpyruvate + H+ + dGDP <=> Pyruvate + dGTP  (cytosol)
   Genes: gva:HMPREF0424_0607

35. GTP:pyruvate 2-O-phosphotransferase, EC 2.7.1.40
   GDP + Phosphoenolpyruvate + H+ <=> Pyruvate + GTP  (cytosol)
   Genes: gva:HMPREF0424_0607

36. dATP:pyruvate 2-O-phosphotransferase, EC 2.7.1.40
   Phosphoenolpyruvate + H+ + dADP <=> dATP + Pyruvate  (cytosol)
   Genes: gva:HMPREF0424_0607

37. 2'-Deoxyguanosine 5'-triphosphate diphosphohydrolase, EC 3.6.1.-, 3.6.1.19
   dGTP + H2O => dGMP + PPi + 2 H+  (cytosol)
   Genes: cst:CLOST_0588 or gva:HMPREF0424_0340

38. 2'-Deoxyguanosine 5'-monophosphate phosphohydrolase, EC 3.1.3.5
   H2O + dGMP => Phosphate + Deoxyguanosine  (cytosol)
   Genes: bih:BIP78_1623

39. dGTP triphosphohydrolase, EC 3.1.5.1
   H2O + dGTP <=> Deoxyguanosine + Triphosphate + H+  (cytosol)
   Genes: gva:HMPREF0424_1051

40. 2'-Deoxyadenosine 5'-diphosphate:oxidized-thioredoxin, EC 1.17.4.1
   ADP + trdrd <=> dADP + H2O + trdox  (cytosol)
   Genes: naa:Nps_03390 or gva:HMPREF0424_0176

41. 3.6.4.9-RXN, EC 3.6.1.15, 3.6.1.3, 3.6.1.5
   H2O + ATP => ADP + Phosphate + H+  (cytosol)
   Genes: son:SO_1689 or saf:SULAZ_1426 or ckn:Calkro_0350

42. 1-(5'-Phosphoribosyl)-5-Amino-4-Imidazolecarboxamide:Pyrophosphate Phosphoribosyltransferase, EC 2.4.2.7
   5-Amino-4-imidazolecarboxyamide + PRPP => AICAR + PPi + H+  (cytosol)
   Genes: gvg:HMPREF0421_20854 or syf:Synpcc7942_2454

43. Gtp Diphosphokinase, EC 2.7.6.5
   ATP + GTP <=> Guanosine 5'-triphosphate,3'-diphosphate + AMP + 2 H+  (cytosol)
   Genes: gvh:HMPREF9231_0928 or gva:HMPREF0424_1091

44. Guanosine-5'-Triphosphate,3'-Diphosphate Pyrophosphatase, EC 3.6.1.11, 3.6.1.40
   H2O + Guanosine 5'-triphosphate,3'-diphosphate => Phosphate + H+ + Guanosine 3',5'-bis(diphosphate)  (cytosol)
   Genes: gvg:HMPREF0421_20721

45. Guanosine-3',5'-bis(diphosphate) 3'-pyrophosphohydrolase, EC 3.1.7.2
   Guanosine 3',5'-bis(diphosphate) + H2O => PPi + GDP  (cytosol)
   Genes: gvh:HMPREF9231_0928

46. Phosphoribosylaminoimidazole-Succinocarboxamide Synthetase, EC 6.3.2.6
   ATP + L-Aspartate + 5'-Phosphoribosyl-4-carboxy-5-aminoimidazole => ADP + Phosphate + 2 H+ + SAICAR  (cytosol)
   Genes: gvg:HMPREF0421_20873

47. Hypoxanthine Phosphoribosyltransferase, EC 2.4.2.8
   HYXN + PRPP => PPi + H+ + IMP  (cytosol)
   Genes: gva:HMPREF0424_1133

48. Amp Phosphoribohydrolase, EC 3.2.2.4
   H2O + AMP <=> alpha-D-Ribose 5-phosphate + Adenine  (cytosol)
   Genes: lus:E5843_10880

49. ADENPRIBOSYLTRAN-RXN, EC 2.4.2.7, 2.4.2.8
   PRPP + Adenine => PPi + AMP + H+  (cytosol)
   Genes: gvg:HMPREF0421_20854 or gva:HMPREF0424_1133 or syf:Synpcc7942_2454

50. APS:ATP adenylyltransferase, EC 2.7.7.53
   ATP + APS => Sulfate + H+ + AppppA  (cytosol)
   Genes: cef:CE0265

51. P1,P4-Bis(5'-Adenosyl)-Tetraphosphate Adenylohydrolase, EC 3.6.1.17, 3.6.1.61
   H2O + AppppA <=> AMP + ATP + H+  (cytosol)
   Genes: pas:Pars_2202 or tth:TT_C1859

52. ADP:ATP adenylyltransferase, EC 2.7.7.53
   ATP + ADP => Phosphate + H+ + AppppA  (cytosol)
   Genes: cef:CE0265

53. Guanine Deaminase, EC 3.5.4.3
   H2O + H+ + Guanine => NH3 + XAN  (cytosol)
   Genes: rru:Rru_A0650

54. Xmp:Pyrophosphate Phosphoribosyltransferase, EC 2.4.2.22, 2.4.2.8
   XAN + PRPP => PPi + H+ + XMP  (cytosol)
   Genes: gva:HMPREF0424_0364 or gva:HMPREF0424_1133

55. Glutamine Ribosylpyrophosphate 5-Phosphate Amidotransferase, EC 2.4.2.14
   H2O + L-Glutamine + PRPP => PPi + L-Glutamate + H+ + 5-Phosphoribosylamine  (cytosol)
   Genes: gva:HMPREF0424_1032

56. Phosphoribosylglycinamide Synthetase, EC 6.3.4.13
   5-Phosphoribosylamine + ATP + Glycine => GAR + ADP + Phosphate + H+  (cytosol)
   Genes: gva:HMPREF0424_1034

Genes: pas:Pars_2202, tth:TT_C1859, gvg:HMPREF0421_20943, bed:BTURN675_524, gvh:HMPREF9231_0768, gva:HMPREF0424_0115, cst:CLOST_0588, gva:HMPREF0424_0340, gva:HMPREF0424_1051, aba:Acid345_2395, same:SAMCFNEI73_pA0217, ter:Tery_3412, lfs:HFV01_24045, arp:NIES39_A07050, gva:HMPREF0424_0364, gva:HMPREF0424_1133, gvg:HMPREF0421_20854, syf:Synpcc7942_2454, erm:EYR00_11420, gvh:HMPREF9231_0692, clt:CM240_2724, gak:X907_0578, rpd:RPD_1153, bgz:XH91_06245, cgd:CR3_0514, gva:HMPREF0424_0915, gva:HMPREF0424_1038, bih:BIP78_1623, gva:HMPREF0424_0707, gvh:HMPREF9231_0973, abf:AMK58_07700, naa:Nps_03390, gva:HMPREF0424_0176, son:SO_1689, saf:SULAZ_1426, ckn:Calkro_0350, gva:HMPREF0424_1034, gvh:HMPREF9231_0928, gva:HMPREF0424_1091, gvg:HMPREF0421_20721, gvg:HMPREF0421_20873, gva:HMPREF0424_0607, gva:HMPREF0424_1029, gva:HMPREF0424_1031, gvh:HMPREF9231_0718, lus:E5843_10880, cef:CE0265, rru:Rru_A0650, gva:HMPREF0424_1032, gvg:HMPREF0421_20882

Subsystem: Purine metabolism